A KEGG organism pathway
Organism: Xylella fastidiosa MUL0034 (Prokaryotes > Bacteria > other Gammaproteobacteria > Xylella)
Projected from a reference pathway through KEGG orthologs, so not all of it need apply to this organism.

## Reaction sequence 1
1) D-Glucose 1-phosphate => dTDP-glucose. dTTP + D-Glucose 1-phosphate <=> Diphosphate + dTDP-glucose (R02328, EC 2.7.7.24). Catalysed by glucose-1-phosphate thymidylyltransferase: P303_10795.
2) dTDP-glucose => dTDP-4-oxo-6-deoxy-D-glucose. dTDP-glucose <=> dTDP-4-oxo-6-deoxy-D-glucose + H2O (R06513, EC 4.2.1.46). Catalysed by dTDP-glucose 4,6-dehydratase: P303_10800.
3) dTDP-4-oxo-6-deoxy-D-glucose <=> dTDP-4-dehydro-beta-L-rhamnose (R06514, EC 5.1.3.13). Catalysed by dTDP-4-dehydrorhamnose 3,5-epimerase: P303_10790.
4) dTDP-4-dehydro-beta-L-rhamnose => dTDP-L-rhamnose. dTDP-L-rhamnose + NADP+ <=> dTDP-4-dehydro-beta-L-rhamnose + NADPH + H+ (R02777, EC 1.1.1.133). Catalysed by dTDP-4-dehydrorhamnose reductase: P303_10785.

## Reaction sequence 2
1) GDP-mannose => GDP-4-dehydro-6-deoxy-D-mannose. GDP-mannose <=> GDP-4-dehydro-6-deoxy-D-mannose + H2O (R00888, EC 4.2.1.47). Catalysed by GDPmannose 4,6-dehydratase: P303_07480.
2) GDP-4-dehydro-6-deoxy-D-mannose => GDP-6-deoxy-D-talose. GDP-6-deoxy-D-talose + NAD+ <=> GDP-4-dehydro-6-deoxy-D-mannose + NADH + H+ (R03396, EC 1.1.1.135). Catalysed by GDP-6-deoxy-D-talose 4-dehydrogenase: P303_07475. Alternatively: GDP-6-deoxy-D-talose + NADP+ <=> GDP-4-dehydro-6-deoxy-D-mannose + NADPH + H+ (R03398, EC 1.1.1.135). Catalysed by GDP-6-deoxy-D-talose 4-dehydrogenase: P303_07475.

## Reaction sequence 3 (genes listed for only part of it)
1) UDP-N-acetyl-alpha-D-glucosamine => UDP-N-acetyl-2-amino-2-deoxy-D-glucuronate. UDP-N-acetyl-alpha-D-glucosamine + 2 NAD+ + H2O <=> UDP-N-acetyl-2-amino-2-deoxy-D-glucuronate + 2 NADH + 2 H+ (R00421, EC 1.1.1.136). Catalysed by UDP-N-acetyl-D-glucosamine/UDP-N-acetyl-D-galactosamine dehydrogenase: P303_01825.
2) UDP-N-acetyl-2-amino-2-deoxy-D-glucuronate <=> UDP-N-acetyl-D-galactosaminuronic acid. Reaction R08706. No gene is listed for this step.
3) From the substrate of step 1: UDP-N-acetyl-alpha-D-glucosamine => UDP-N-acetyl-D-galactosamine. Reaction R00418. No gene is listed for this step.
4) UDP-N-acetyl-D-galactosamine => UDP-N-acetyl-D-galactosaminuronic acid. UDP-N-acetyl-D-galactosamine + 2 NAD+ + H2O <=> UDP-N-acetyl-D-galactosaminuronic acid + 2 NADH + 2 H+ (R06894, EC 1.1.1.-). Catalysed by UDP-N-acetyl-D-glucosamine/UDP-N-acetyl-D-galactosamine dehydrogenase: P303_01825.

## Further reactions
* UDP-glucose => UDP-glucuronate. UDP-glucose + H2O + 2 NAD+ <=> UDP-glucuronate + 2 NADH + 2 H+ (R00286, EC 1.1.1.22). Catalysed by UDPglucose 6-dehydrogenase: P303_05485.
* D-Mannose 1-phosphate <=> GDP-mannose. GTP + D-Mannose 1-phosphate <=> Diphosphate + GDP-mannose (R00885, EC 2.7.7.13). Catalysed by mannose-1-phosphate guanylyltransferase / mannose-6-phosphate isomerase: cpsB (P303_10775).
* D-Glucose 1-phosphate <=> UDP-glucose. UTP + D-Glucose 1-phosphate <=> Diphosphate + UDP-glucose (R00289, EC 2.7.7.9). Catalysed by UTP--glucose-1-phosphate uridylyltransferase: P303_06990.
* N-Acetyl-alpha-D-glucosamine 1-phosphate => UDP-N-acetyl-alpha-D-glucosamine. UTP + N-Acetyl-alpha-D-glucosamine 1-phosphate <=> Diphosphate + UDP-N-acetyl-alpha-D-glucosamine (R00416, EC 2.7.7.23). Catalysed by bifunctional UDP-N-acetylglucosamine pyrophosphorylase / glucosamine-1-phosphate N-acetyltransferase: glmU (P303_01610).

## Other genes on the map
* P303_06270: NAD dependent epimerase/dehydratase [K08679; EC 5.1.3.6]

## Compounds on the reference map, across all species
UDP-glucose; UDP-N-acetyl-alpha-D-glucosamine; UDP-alpha-D-galactose; D-Fructose 6-phosphate; GDP-mannose; D-Glucose 1-phosphate; CMP-N-acetylneuraminate; UDP-glucuronate; UDP-N-acetyl-D-galactosamine; N-Acetylneuraminate; D-Mannose 6-phosphate; GDP-L-fucose; CDP-glucose; UDP-D-galacturonate; D-Mannose 1-phosphate; N-Acetyl-D-mannosamine; dTDP-4-dehydro-beta-L-rhamnose; dTDP-glucose; UDP-N-acetyl-D-mannosamine; CDP-4-dehydro-6-deoxy-D-glucose; GDP-4-dehydro-6-deoxy-D-mannose; CDP-abequose; UDP-L-iduronate; GDP-6-deoxy-D-talose; GDP-6-deoxy-D-mannose; dTDP-6-deoxy-beta-L-talose; dTDP-L-rhamnose; CDP-3,6-dideoxy-D-glucose; CDP-3,6-dideoxy-D-mannose; UDP-alpha-D-galactofuranose; dTDP-4-amino-4,6-dideoxy-D-glucose; CDP-4-dehydro-3,6-dideoxy-D-glucose; dTDP-4-amino-4,6-dideoxy-D-galactose; N-Acetyl-alpha-D-glucosamine 1-phosphate; UDP-N-acetyl-2-amino-2-deoxy-D-glucuronate; UDP-2-acetamido-4-dehydro-2,6-dideoxyglucose; UDP-2-acetamido-4-amino-2,4,6-trideoxy-alpha-D-glucose; dTDP-4-acetamido-4,6-dideoxy-D-glucose; UDP-N-acetyl-D-mannosaminouronate; dTDP-D-fucose; dTDP-4-oxo-6-deoxy-D-glucose; dTDP-3-oxo-6-deoxy-D-glucose; dTDP-3-amino-3,6-dideoxy-D-glucose; UDP-N-acetyl-D-galactosaminuronic acid; CDP-4-dehydro-3,6-dideoxy-D-glucose epimer; CDP-ascarylose; UDP-2,3-diacetamido-2,3-dideoxy-alpha-D-glucuronate; UDP-2,3-diacetamido-2,3-dideoxy-alpha-D-mannuronate; UDP-2-acetamido-2,6-dideoxy-beta-L-arabino-hexos-4-ulose; dTDP-3-amino-3,6-dideoxy-alpha-D-galactopyranose; dTDP-3-dehydro-6-deoxy-alpha-D-galactopyranose; UDP-4-amino-4,6-dideoxy-N-acetyl-beta-L-altrosamine; UDP-2,4-bis(acetamido)-2,4,6-trideoxy-beta-L-altropyranose; 2,4-Bis(acetamido)-2,4,6-trideoxy-beta-L-altropyranose; Pseudaminic acid; CMP-pseudaminic acid; dTDP-3-acetamido-3,6-dideoxy-alpha-D-galactopyranose; UDP-2-acetamido-3-amino-2,3-dideoxy-alpha-D-glucuronate; UDP-2-acetamido-2-deoxy-alpha-D-ribo-hex-3-uluronate; dTDP-4-acetamido-4,6-dideoxy-alpha-D-galactose; GDP-4-dehydro-3,6-dideoxy-alpha-D-mannose; GDP-beta-L-colitose; GDP-4-amino-4,6-dideoxy-alpha-D-mannose; GDP-4-acetamido-4,6-dideoxy-alpha-D-mannose; dTDP-alpha-D-fucofuranose; UDP-2-acetamido-2,6-dideoxy-beta-L-talose; UDP-2-acetamido-2,6-dideoxy-beta-L-lyxo-4-hexulose; UDP-N-acetyl-beta-L-fucosamine; UDP-2-acetamido-2-deoxy-alpha-D-galacturonamide; UDP-2,3-dideoxy-2-acetamido-3-acetamidino-alpha-D-mannuronic acid; UDP-2-acetamido-4-(D-alanylamino)-2,4,6-trideoxy-alpha-D-glucopyranose; UDP-2-acetamido-4-(D-alanylamino)-2,4,6-trideoxy-alpha-D-mannopyranose; 2-Acetamido-4-(D-alanylamino)-2,4,6-trideoxy-D-mannopyranose; 5-N-Acetyl-7-N-(D-alanyl)-legionaminic acid; CMP-5-N-acetyl-7-N-(D-alanyl)-legionaminic acid; UDP-2,4-diacetamido-2,4,6-trideoxy-beta-L-idose; UDP-2,4-diacetamido-2,4,6-trideoxy-beta-L-gulose; 2,4-Diacetamido-2,4,6-trideoxy-beta-L-gulose; 5,7-Diacetamido-3,5,7,9-tetradeoxy-L-glycero-D-galacto-non-2-ulosonic acid; CMP-5,7-diacetamido-3,5,7,9-tetradeoxy-L-glycero-D-galacto-non-2-ulosonic acid; dTDP-3-acetamido-3,6-dideoxy-alpha-D-glucose; UDP-2-acetamido-2,6-dideoxy-beta-L-mannose; UDP-2-acetamido-2,6-dideoxy-beta-L-glucose; UDP-2-acetamido-2,6-dideoxy-alpha-D-galactose; UDP-2-acetamido-2,6-dideoxy-alpha-D-glucose; UDP-2,6-dideoxy-2-acetamidino-beta-L-galactose; UDP-4-amino-4,6-dideoxy-N-acetyl-beta-L-idosamine; GDP-N-formyl-alpha-D-perosamine; UDP-2-acetamido-4-amino-2,4,6-trideoxy-D-galactose; UDP-2-acetamido-2-deoxy-L-altruronic acid

Name of this pathway: O-Antigen nucleotide sugar biosynthesis - Xylella fastidiosa MUL0034
KEGG pathway xfl00541
Class: Metabolism > Glycan biosynthesis and metabolism

The O-antigen is a repetitive glycan polymer with a repeat unit of two to six sugar residues, and comprises the outermost and immunogenic domain of the lipopolysaccharide (map00540). Most of the sugar residues are derived from nucleotide sugars and the genes for their biosynthesis seem to be well conserved among Gram-negative bacterial species. They include UDP-sugars synthesized from Glc-1P via UDP-Glc or from GlcNAc-1P via UDP-GlcNAc, GDP-sugars synthesized from Fru-6P via GDP-Man, and dTDP-sugars and CDP-sugars synthesized from Glc-1P via dTDP-Glc and CDP-Glc, respectively. CMP-sugars are also synthesized from UDP-GlcNAc. The O-antigen nucleotide sugar biosynthesis genes often form gene clusters with glycosyltransferase genes and other processing genes such as for translocation and polymerization.

## Modules complete in this genome
* CMP-KDO biosynthesis, ribulose-5P => CMP-KDO (M00063)
* dTDP-L-Rha biosynthesis, Glc-1P => dTDP-L-Rha (M00793)
* GDP-6-deoxy-Tal biosynthesis, GDP-Man => GDP-6-deoxy-Tal (M01019)

## Related pathways
* Amino sugar and nucleotide sugar metabolism
